One subsystem of AGORA2 Escherichia coli MP021552 12, a genome-scale metabolic model of Escherichia coli MP021552 12, version 2.01: 3 reactions and 2 genes.

reaction | equation | compartment | EC | gene rule | PMID
3-Hydroxy-OPC4-CoA :NAD+ Oxidoreductase | 3-Hydroxy-OPC4-CoA + NAD+ ⇌ 3-Oxo-OPC4-CoA + H+ + NADH | cytosol | - | ECMP02155212_RS12870 or ECMP02155212_RS05425 | -
3-Hydroxy-OPC6-CoA:NAD+ Oxidoreductase | 3-Hydroxy-OPC6-CoA + NAD+ ⇌ 3-Oxo-OPC6-CoA + H+ + NADH | cytosol | - | ECMP02155212_RS05425 or ECMP02155212_RS12870 | -
3-Hydroxy-OPC8-CoA:NAD+ Oxidoreductase | 3-Hydroxy-OPC8-CoA + NAD+ ⇌ 3-Oxo-OPC8-CoA + H+ + NADH | cytosol | - | ECMP02155212_RS12870 or ECMP02155212_RS05425 | -

Genes: ECMP02155212_RS12870, ECMP02155212_RS05425

Subsystem: Fatty acid biosynthesis